Diterpenoid biosynthesis in an organism or community that the file does not name
Subsystem of Model Exported from COBRA Toolbox (emilpaulitz/PCM), a genome-scale metabolic model of an organism or community that the file does not name. It holds 6 reactions and 2 genes.

1. 9alpha-copalyl-diphosphate lyase (decyclizing) (R06312), EC 5.5.1.14
   3 H+, proton + Geranylgeranyl_diphosphate => 9alpha-Copalyl diphosphate  (chloroplast)
   Rhea 25524, 25525; KEGG R06312; MetaNetX MNXR110132
   Note: Imported from aragem model, gpr from Uniprot

2. 9alpha-copalyl-diphosphate diphosphate-lyase (9beta-pimara-7,15-diene-forming) (R09117), EC 4.2.3.35
   9alpha-Copalyl diphosphate => Diphosphate, Pyrophosphate + 3 H+, proton + 9beta-Pimara-7,15-diene  (chloroplast)
   Rhea 25560, 25561; KEGG R09117; MetaNetX MNXR112557
   Note: Imported from aragem model, gpr from Uniprot

3. ent-copalyl-diphosphate lyase (R02068), EC 5.5.1.13
   3 H+, proton + Geranylgeranyl_diphosphate => ent-Copalyl diphosphate  (chloroplast)
   Genes: At4g02780
   Rhea 14841, 14842; KEGG R02068; MetaNetX MNXR107295
   Note: Imported from aragem model, gpr from Uniprot

4. ent-copalyl-diphosphate diphosphate-lyase [ent-sandaracopimara-8(14),15-diene-forming] (R09120), EC 4.2.3.29
   ent-Copalyl diphosphate => Diphosphate, Pyrophosphate + 3 H+, proton + (+)-Sandaracopimaradiene  (chloroplast)
   Rhea 25536, 25537; KEGG R09120; MetaNetX MNXR112560
   Note: Imported from aragem model, gpr from Uniprot

5. ent-copalyl-diphosphate diphosphate-lyase (cyclizing, ent-isokaurene-forming) (R09903), EC 4.2.3.103
   ent-Copalyl diphosphate => Diphosphate, Pyrophosphate + 3 H+, proton + ent-Isokaurene  (chloroplast)
   Rhea 25759, 25760; KEGG R09903; MetaNetX MNXR113300
   Note: Imported from aragem model, gpr from Uniprot

6. ent-copalyl-diphosphate diphosphate-lyase (R05092), EC 4.2.3.19
   ent-Copalyl diphosphate => Diphosphate, Pyrophosphate + 3 H+, proton + ent-Kaurene  (chloroplast)
   Genes: At1g79460
   Rhea 22220, 22221; KEGG R05092; MetaNetX MNXR109314
   Note: Imported from aragem model, gpr from Uniprot